Pathway: Metabolic pathways - Emergencia timonensis (part 4 of 5)
KEGG pathway etm01100
Organism: Emergencia timonensis (Prokaryotes > Bacteria > Clostridia > Emergencia)
Derived from the reference map by orthology, which does not show that the pathway is active here.

Further reactions
* 2-Oxoadipate <=> Glutaryl-CoA. 2-Oxoadipate + CoA + NAD+ <=> Glutaryl-CoA + CO2 + NADH + H+ (R01933, EC 1.2.1.-). Catalysed by dihydrolipoyl dehydrogenase: CE91St48_27720, acoL.
* Malonyl-[acyl-carrier protein] + Hexadecanoyl-[acp] <=> 3-Oxostearoyl-[acp]. Hexadecanoyl-[acp] + Malonyl-[acyl-carrier protein] <=> 3-Oxostearoyl-[acp] + Acyl-carrier protein + CO2 (R07762, EC 2.3.1.179). Catalysed by 3-oxoacyl-[acyl-carrier-protein] synthase II: fabF.
* 3-Oxostearoyl-[acp] <=> (3R)-3-Hydroxyoctadecanoyl-[acyl-carrier protein]. 3-Oxostearoyl-[acp] + NADPH + H+ <=> (3R)-3-Hydroxyoctadecanoyl-[acyl-carrier protein] + NADP+ (R07763, EC 1.1.1.100). Catalysed by 3-oxoacyl-[acyl-carrier protein] reductase: fabG_1, fabG_2, fabG_3, fabG2, CE91St48_29680, CE91St48_34110, fabG_6.
* (3R)-3-Hydroxyoctadecanoyl-[acyl-carrier protein] <=> (2E)-Octadecenoyl-[acp]. (3R)-3-Hydroxyoctadecanoyl-[acyl-carrier protein] <=> (2E)-Octadecenoyl-[acp] + H2O (R07764, EC 2.3.1.-, 4.2.1.-). Catalysed by 3-hydroxyacyl-[acyl-carrier-protein] dehydratase: fabZ, CE91St48_25620.
* (2E)-Octadecenoyl-[acp] <=> Octadecanoyl-[acyl-carrier protein]. (2E)-Octadecenoyl-[acp] + NADH + H+ <=> Octadecanoyl-[acyl-carrier protein] + NAD+ (R07765, EC 1.3.1.9). Catalysed by enoyl-[acyl-carrier protein] reductase II: CE91St48_09910.
* Octanoic acid <=> [Lipoyl-carrier protein E2]-N6-octanoyl-L-lysine. ATP + Octanoic acid + Lipoyl-carrier protein E2 <=> [Lipoyl-carrier protein E2]-N6-octanoyl-L-lysine + AMP + Diphosphate (R12429, EC 6.3.1.20). Catalysed by lipoate---protein ligase: CE91St48_27710, lplA (CE91St48_33860).
* Retinol <=> Retinal. Retinol + NAD+ <=> Retinal + NADH + H+ (R02124, EC 1.1.1.1). Catalysed by alcohol dehydrogenase: CE91St48_18480.
* CoA <=> Acyl-carrier protein. CoA + Apo-[acyl-carrier protein] <=> Adenosine 3',5'-bisphosphate + Acyl-carrier protein (R01625, EC 2.7.8.-). Catalysed by 4'-phosphopantetheinyl transferase: CE91St48_10880.
* Pantetheine 4'-phosphate <=> Dephospho-CoA. Dephospho-CoA + H2O <=> Pantetheine 4'-phosphate + AMP (R03036, EC 3.6.1.9). Catalysed by nucleoside triphosphate diphosphatase: CE91St48_22900.
* Butanoyl-CoA <=> Acetoacetyl-CoA. Butanoyl-CoA + Acetoacetate <=> Butanoic acid + Acetoacetyl-CoA (R01365, EC 2.8.3.9). Catalysed by acetate CoA/acetoacetate CoA-transferase alpha subunit: CE91St48_07440; acetate CoA/acetoacetate CoA-transferase beta subunit: ctfB (CE91St48_07450).
* Acetoacetyl-CoA <=> Acetoacetate. Acetoacetyl-CoA + Acetate <=> Acetoacetate + Acetyl-CoA (R01359, EC 2.8.3.8). Catalysed by acetate CoA/acetoacetate CoA-transferase alpha subunit: CE91St48_07440; acetate CoA/acetoacetate CoA-transferase beta subunit: ctfB.
* Acetoacetyl-CoA <=> (S)-3-Hydroxybutanoyl-CoA. (S)-3-Hydroxybutanoyl-CoA + NADP+ <=> Acetoacetyl-CoA + NADPH + H+ (R01976, EC 1.1.1.157). Catalysed by 3-hydroxybutyryl-CoA dehydrogenase: hbd, CE91St48_09330, CE91St48_13830, CE91St48_25670, mmgB.
* 3-Oxopropanoate <=> beta-Alanine. beta-Alanine + 2-Oxoglutarate <=> 3-Oxopropanoate + L-Glutamate (R00908, EC 2.6.1.19). Catalysed by 4-aminobutyrate aminotransferase: CE91St48_34290.
* Propanoyl-CoA <=> Propanoyl phosphate. Propanoyl-CoA + Orthophosphate <=> Propanoyl phosphate + CoA (R00921, EC 2.3.1.8). Catalysed by putative phosphotransacetylase: CE91St48_24620.
* L-Glutamate <=> L-Glutamine. L-Glutamine + H2O <=> L-Glutamate + Ammonia (R00256, EC 3.5.1.2, 6.3.5.5). Catalysed by glutaminase: glsA (CE91St48_32340); carbamoyl-phosphate synthase large subunit: carB; carbamoyl-phosphate synthase small subunit: carA.
* L-Glutamate <=> D-Glutamate (R00260, EC 5.1.1.3). Catalysed by glutamate racemase: murI (CE91St48_20360).
* 2-Hydroxy-3-oxopropanoate <=> 2-Dehydro-3-deoxy-D-glucarate. 2-Hydroxy-3-oxopropanoate + Pyruvate <=> 2-Dehydro-3-deoxy-D-glucarate (R03277, EC 4.1.2.20). Catalysed by 2-dehydro-3-deoxyglucarate aldolase: hpcH (CE91St48_08630).
* (4R)-4-Hydroxy-2-oxoglutarate <=> L-erythro-4-Hydroxyglutamate. L-erythro-4-Hydroxyglutamate + 2-Oxoglutarate <=> (4R)-4-Hydroxy-2-oxoglutarate + L-Glutamate (R05052, EC 2.6.1.1). Catalysed by aspartate aminotransferase: aspB, aspC, CE91St48_38090; aspartate aminotransferase: CE91St48_16220, CE91St48_31970.
* Glyoxylate <=> Glycolate. Glycolate + Acceptor <=> Glyoxylate + Reduced acceptor (R00476, EC 1.1.99.14). Catalysed by glycolate dehydrogenase FAD-linked subunit: CE91St48_28780.
* Glycine <=> L-2-Amino-3-oxobutanoic acid. Acetyl-CoA + Glycine <=> CoA + L-2-Amino-3-oxobutanoic acid (R00371, EC 2.3.1.29). Catalysed by glycine C-acetyltransferase: kbl (CE91St48_05170).
* Glycine <=> L-Threonine. L-Threonine <=> Glycine + Acetaldehyde (R00751, EC 4.1.2.48). Catalysed by threonine aldolase: CE91St48_35820.
* Ammonia <=> Hydroxylamine. Ammonia + NAD+ + H2O <=> Hydroxylamine + NADH + H+ (R00143, EC 1.7.99.1). Catalysed by hydroxylamine reductase: hcp (CE91St48_38850).
* Ammonia <=> Carbamoyl phosphate. ATP + Ammonia + HCO3- <=> ADP + Carbamoyl phosphate + H2O (R00150, EC 2.7.2.2). Catalysed by carbamate kinase: CE91St48_35620.
* L-Aspartate <=> D-Aspartate (R00491, EC 5.1.1.13). Catalysed by aspartate racemase: CE91St48_22060, CE91St48_39010.
* Acetate <=> Acetyl-CoA. ATP + Acetate + CoA <=> ADP + Acetyl-CoA + Orthophosphate (R00229, EC 6.2.1.13). Catalysed by acetate---CoA ligase (ADP-forming): CE91St48_01560.
* Acetaldehyde <=> Acetate. Acetaldehyde + NAD+ + H2O <=> Acetate + NADH + H+ (R00710, EC 1.2.1.3). Catalysed by aldehyde dehydrogenase (NAD+): CE91St48_32360.
* Acetaldehyde <=> Phosphonoacetaldehyde. Phosphonoacetaldehyde + H2O <=> Acetaldehyde + Orthophosphate (R00747, EC 3.11.1.1). Catalysed by phosphonoacetaldehyde hydrolase: CE91St48_24900.
* Pyruvate <=> Acetyl-CoA. Acetyl-CoA + Formate <=> CoA + Pyruvate (R00212, EC 2.3.1.54). Catalysed by formate C-acetyltransferase: plfB (CE91St48_35010).
* Pyruvate <=> (S)-Lactate. (S)-Lactate + NAD+ <=> Pyruvate + NADH + H+ (R00703, EC 1.1.1.27). Catalysed by L-lactate dehydrogenase: ldh (CE91St48_32860).
* Pyruvate <=> L-Cysteine. L-Cysteine + H2O <=> Hydrogen sulfide + Pyruvate + Ammonia (R00782, EC 4.4.1.13). Catalysed by cysteine-S-conjugate beta-lyase: cblA2.
* L-Cystine <=> Thiocysteine. L-Cystine + H2O <=> Pyruvate + Ammonia + Thiocysteine (R02408, EC 4.4.1.13). Catalysed by cysteine-S-conjugate beta-lyase: cblA2.
* L-Cysteate <=> 3-Sulfopyruvate. L-Cysteate + 2-Oxoglutarate <=> 3-Sulfopyruvate + L-Glutamate (R02433, EC 2.6.1.1). Catalysed by aspartate aminotransferase: aspB, aspC, CE91St48_38090; aspartate aminotransferase: CE91St48_16220, CE91St48_31970.
* D-Alanine <=> D-Alanyl-D-alanine. ATP + 2 D-Alanine <=> ADP + Orthophosphate + D-Alanyl-D-alanine (R01150, EC 6.3.2.4). Catalysed by D-alanine-D-alanine ligase: ddl (CE91St48_03040).
* L-Cysteine <=> D-Cysteine (R00903, EC 5.1.1.10). Catalysed by amino-acid racemase: ygeA.
* 3-Sulfinylpyruvate <=> 3-Sulfino-L-alanine. 3-Sulfino-L-alanine + 2-Oxoglutarate <=> 3-Sulfinylpyruvate + L-Glutamate (R02619, EC 2.6.1.1). Catalysed by aspartate aminotransferase: aspB, aspC, CE91St48_38090; aspartate aminotransferase: CE91St48_16220, CE91St48_31970.
* L-Cysteine + [Enzyme]-cysteine <=> [Enzyme]-S-sulfanylcysteine. [Enzyme]-cysteine + L-Cysteine <=> [Enzyme]-S-sulfanylcysteine + L-Alanine (R07460, EC 2.8.1.7). Catalysed by cysteine desulfurase: iscS1 (CE91St48_14990), iscS2 (CE91St48_19000).
* Mercaptopyruvate <=> L-Cysteine. L-Cysteine + 2-Oxoglutarate <=> Mercaptopyruvate + Glutamate (R00896, EC 2.6.1.1). Catalysed by aspartate aminotransferase: aspB, aspC, CE91St48_38090; aspartate aminotransferase: CE91St48_16220, CE91St48_31970.
* Phosphoenolpyruvate <=> Pyruvate. Nucleoside triphosphate + Pyruvate <=> NDP + Phosphoenolpyruvate (R02320, EC 2.7.1.40). Catalysed by pyruvate kinase: pyk.
* Oxaloacetate <=> Pyruvate. Oxaloacetate + 2 Sodium cation <=> Pyruvate + CO2 + 2 Sodium cation (R12212, EC 7.2.4.2). Catalysed by oxaloacetate decarboxylase (Na+ extruding) subunit alpha: CE91St48_39410; carboxybiotin decarboxylase: CE91St48_39420.
* N,N-Dimethylglycine <=> Betaine. Betaine + Co(I) corrinoid protein <=> N,N-Dimethylglycine + Methyl-Co(III) corrinoid protein (R12787, EC 2.1.1.376). Catalysed by glycine betaine---corrinoid protein Co-methyltransferase: mttB_1 (CE91St48_00670), CE91St48_00770, CE91St48_05970, CE91St48_09680, CE91St48_13000, mttB_3 (CE91St48_22250), mttB_4 (CE91St48_22260), CE91St48_31720, mttB_5 (CE91St48_31730).
* Glyoxylate <=> Glycolate. Glycolate + NAD+ <=> Glyoxylate + NADH + H+ (R00717, EC 1.1.1.29). Catalysed by glycerate dehydrogenase: CE91St48_25340.
* 2-Oxoglutarate <=> Succinyl-CoA. 2-Oxoglutarate + CoA + NAD+ <=> Succinyl-CoA + CO2 + NADH + H+ (R08549, EC 1.2.1.105). Catalysed by dihydrolipoyl dehydrogenase: CE91St48_27720, acoL.
* D-Glutamate <=> D-Glutamine. D-Glutamine + H2O <=> D-Glutamate + Ammonia (R01579, EC 3.5.1.2). Catalysed by glutaminase: glsA.
* L-Glutamine <=> D-Glutamine (R00579, EC 5.1.1.10). Catalysed by amino-acid racemase: ygeA.
* 5'-Methylthioadenosine <=> 5'-S-Methyl-5'-thioinosine. 5'-Methylthioadenosine + H2O <=> 5'-S-Methyl-5'-thioinosine + Ammonia (R09660, EC 3.5.4.31). Catalysed by 5-methylthioadenosine/S-adenosylhomocysteine deaminase: mtaD (CE91St48_22920), CE91St48_33940.
* 4-Hydroxybutanoic acid <=> 4-Hydroxybutyryl-CoA. 4-Hydroxybutanoic acid + Acetyl-CoA <=> 4-Hydroxybutyryl-CoA + Acetate (R05336, EC 2.8.3.-). Catalysed by 4-hydroxybutyrate CoA-transferase: CE91St48_25610.
* 2-Methylpropanoyl-CoA <=> 2-Methylprop-2-enoyl-CoA. 2-Methylpropanoyl-CoA + Acceptor <=> 2-Methylprop-2-enoyl-CoA + Reduced acceptor (R02661, EC 1.3.8.1, 1.3.8.7). Catalysed by butyryl-CoA dehydrogenase: bcd_1, bcd2_1, bcd_2, bcd2_2, bcd_3; acyl-CoA dehydrogenase: CE91St48_09750.
* (S)-Methylmalonate semialdehyde <=> Propanoyl-CoA. (S)-Methylmalonate semialdehyde + CoA + NAD+ <=> Propanoyl-CoA + CO2 + NADH + H+ (R00935, EC 1.2.1.27). Catalysed by malonate-semialdehyde dehydrogenase (acetylating) / methylmalonate-semialdehyde dehydrogenase: iolA.
* (S)-Methylmalonate semialdehyde <=> Methylmalonate. (S)-Methylmalonate semialdehyde + NAD+ + H2O <=> Methylmalonate + NADH + H+ (R03869, EC 1.2.1.3). Catalysed by aldehyde dehydrogenase (NAD+): CE91St48_32360.
* 2-Phenylacetamide <=> Phenylacetic acid. 2-Phenylacetamide + H2O <=> Phenylacetic acid + Ammonia (R02540, EC 3.5.1.4). Catalysed by amidase: gatA (CE91St48_12100).
* Dihydrokaempferol <=> Maesopsin (R13084). Catalysed by chalcone isomerase: CE91St48_06630.
* Taxifolin <=> Quercetin. Quercetin <=> Taxifolin (R13067). Catalysed by flavone/flavonol reductase: CE91St48_06620.
* Taxifolin <=> Alphitonin (R13083). Catalysed by chalcone isomerase: CE91St48_06630.
* GTP <=> GMP. GTP + H2O <=> GMP + Diphosphate (R00426, EC 3.6.1.9). Catalysed by nucleoside triphosphate diphosphatase: CE91St48_22900.
* GTP <=> Guanosine 3'-diphosphate 5'-triphosphate. ATP + GTP <=> AMP + Guanosine 3'-diphosphate 5'-triphosphate (R00429, EC 2.7.6.5). Catalysed by GTP diphosphokinase / guanosine-3',5'-bis(diphosphate) 3'-diphosphatase: relA (CE91St48_19990); GTP pyrophosphokinase: CE91St48_15650.
* Guanosine 3',5'-bis(diphosphate) <=> GDP. Guanosine 3',5'-bis(diphosphate) + H2O <=> GDP + Diphosphate (R00336, EC 3.1.7.2). Catalysed by GTP diphosphokinase / guanosine-3',5'-bis(diphosphate) 3'-diphosphatase: relA.
* GDP <=> GTP. GTP + Pyruvate <=> GDP + Phosphoenolpyruvate (R00430, EC 2.7.1.40). Catalysed by pyruvate kinase: pyk.
* GTP <=> 3',5'-Cyclic GMP. GTP <=> 3',5'-Cyclic GMP + Diphosphate (R00434, EC 4.6.1.1). Catalysed by adenylate cyclase, class 2: CE91St48_00460.
* Guanine <=> GMP. GMP + Diphosphate <=> Guanine + 5-Phospho-alpha-D-ribose 1-diphosphate (R01229, EC 2.4.2.22, 2.4.2.8). Catalysed by hypoxanthine phosphoribosyltransferase: hpt (CE91St48_24630); xanthine phosphoribosyltransferase: xpt (CE91St48_36740).
* Xanthine <=> Xanthosine 5'-phosphate. Xanthosine 5'-phosphate + Diphosphate <=> Xanthine + 5-Phospho-alpha-D-ribose 1-diphosphate (R02142, EC 2.4.2.22, 2.4.2.8). Catalysed by hypoxanthine phosphoribosyltransferase: hpt; xanthine phosphoribosyltransferase: xpt.
* Xanthosine 5'-phosphate <=> Xanthosine. Xanthosine 5'-phosphate + H2O <=> Xanthosine + Orthophosphate (R02719, EC 3.1.3.5). Catalysed by 5'-nucleotidase: nagD; 5'/3'-nucleotidase: surE; 5'-nucleotidase / UDP-sugar diphosphatase: CE91St48_02830, CE91St48_35830.
* Xanthosine <=> Xanthine. Xanthosine + Orthophosphate <=> Xanthine + alpha-D-Ribose 1-phosphate (R02297, EC 2.4.2.1). Catalysed by purine-nucleoside phosphorylase: deoD_1, deoD_2.
* dGTP <=> dGMP. dGTP + H2O <=> dGMP + Diphosphate (R01855, EC 3.6.1.-). Catalysed by XTP/dITP diphosphohydrolase: CE91St48_25310.
* dGTP <=> Deoxyguanosine. dGTP + H2O <=> Deoxyguanosine + Triphosphate (R01856, EC 3.1.5.1). Catalysed by dGTPase: CE91St48_20180.
* Deoxyguanosine <=> dGMP. dGMP + H2O <=> Deoxyguanosine + Orthophosphate (R01968, EC 3.1.3.5). Catalysed by 5'-nucleotidase: nagD; 5'/3'-nucleotidase: surE; 5'-nucleotidase / UDP-sugar diphosphatase: CE91St48_02830, CE91St48_35830.
* Deoxyguanosine <=> Guanine. Deoxyguanosine + Orthophosphate <=> Guanine + 2-Deoxy-D-ribose 1-phosphate (R01969, EC 2.4.2.1). Catalysed by purine-nucleoside phosphorylase: deoD_1, deoD_2.
* GTP <=> dGTP. GTP + Formate <=> dGTP + CO2 + H2O (R11633, EC 1.1.98.6). Catalysed by ribonucleoside-triphosphate reductase (formate): CE91St48_18540.
* Dihydrofolate <=> Folate. Dihydrofolate + NAD+ <=> Folate + NADH + H+ (R02235, EC 1.5.1.3). Catalysed by dihydrofolate reductase: CE91St48_34450, folA.
* Folate <=> Tetrahydrofolate. Tetrahydrofolate + 2 NAD+ <=> Folate + 2 NADH + 2 H+ (R00937, EC 1.5.1.3). Catalysed by dihydrofolate reductase: CE91St48_34450, folA.
* Tetrahydrofolate <=> Folinic acid. Folinic acid + L-Glutamate <=> Tetrahydrofolate + N-Formyl-L-glutamate (R03189, EC 2.1.2.5). Catalysed by glutamate formiminotransferase / 5-formyltetrahydrofolate cyclo-ligase: CE91St48_01390.
* Folinic acid <=> 5,10-Methenyltetrahydrofolate. ATP + Folinic acid + H+ <=> ADP + Orthophosphate + 5,10-Methenyltetrahydrofolate (R02301, EC 6.3.3.2). Catalysed by glutamate formiminotransferase / 5-formyltetrahydrofolate cyclo-ligase: CE91St48_01390; 5-formyltetrahydrofolate cyclo-ligase: CE91St48_26020.
* Tetrahydrofolate <=> 10-Formyltetrahydrofolate. L-Methionyl-tRNA + 10-Formyltetrahydrofolate <=> Tetrahydrofolate + N-Formylmethionyl-tRNA (R03940, EC 2.1.2.9). Catalysed by methionyl-tRNA formyltransferase: fmt (CE91St48_17460).
* Tetrahydrofolate <=> 5,10-Methenyltetrahydrofolate. 5'-Phosphoribosylglycinamide + 5,10-Methenyltetrahydrofolate + H2O <=> 5'-Phosphoribosyl-N-formylglycinamide + Tetrahydrofolate (R04326, EC 2.1.2.2). Catalysed by phosphoribosylglycinamide formyltransferase 1: PurN.
* Folate <=> Tetrahydrofolate. Tetrahydrofolate + 2 NADP+ <=> Folate + 2 NADPH + 2 H+ (R00940, EC 1.5.1.3). Catalysed by dihydrofolate reductase: CE91St48_34450, folA.
* Dihydrofolate <=> Folate. Dihydrofolate + NADP+ <=> Folate + NADPH + H+ (R02236, EC 1.5.1.3). Catalysed by dihydrofolate reductase: CE91St48_34450, folA.
* L-Methionine <=> Methanethiol. O-Acetyl-L-homoserine + Methanethiol <=> L-Methionine + Acetate (R00651, EC 2.5.1.49). Catalysed by O-acetylhomoserine (thiol)-lyase: metY-2 (CE91St48_30990), CE91St48_36120.
* Adenosine <=> Adenine. Adenosine + Orthophosphate <=> Adenine + alpha-D-Ribose 1-phosphate (R01561, EC 2.4.2.1). Catalysed by purine-nucleoside phosphorylase: deoD_1, deoD_2; purine-nucleoside/S-methyl-5'-thioadenosine phosphorylase / adenosine deaminase: ylmD.
* AMP <=> Adenine. AMP + Diphosphate <=> Adenine + 5-Phospho-alpha-D-ribose 1-diphosphate (R00190, EC 2.4.2.7). Catalysed by adenine phosphoribosyltransferase: CE91St48_09080, CE91St48_39160.
* ATP <=> AMP. ATP + H2O <=> AMP + Diphosphate (R00087, EC 3.6.1.9). Catalysed by nucleoside triphosphate diphosphatase: CE91St48_22900.
* ATP <=> 3',5'-Cyclic AMP. ATP <=> 3',5'-Cyclic AMP + Diphosphate (R00089, EC 4.6.1.1). Catalysed by adenylate cyclase, class 2: CE91St48_00460.
* dATP <=> dADP. dATP + Pyruvate <=> dADP + Phosphoenolpyruvate (R01138, EC 2.7.1.40). Catalysed by pyruvate kinase: pyk.
* dADP <=> dAMP. ATP + dAMP <=> ADP + dADP (R01547, EC 2.7.4.3). Catalysed by adenylate kinase: adk.
* dAMP <=> Deoxyadenosine. dAMP + H2O <=> Deoxyadenosine + Orthophosphate (R02088, EC 3.1.3.5). Catalysed by 5'-nucleotidase: nagD; 5'/3'-nucleotidase: surE; 5'-nucleotidase / UDP-sugar diphosphatase: CE91St48_02830, CE91St48_35830.
* Deoxyadenosine <=> Adenine. Deoxyadenosine + Orthophosphate <=> Adenine + 2-Deoxy-D-ribose 1-phosphate (R02557, EC 2.4.2.1). Catalysed by purine-nucleoside phosphorylase: deoD_1, deoD_2.
* ATP <=> dATP. ATP + Formate <=> dATP + CO2 + H2O (R11634, EC 1.1.98.6). Catalysed by ribonucleoside-triphosphate reductase (formate): CE91St48_18540.
* Sulfite <=> Hydrogen sulfide. Sulfite + 3 NADH + 3 H+ <=> Hydrogen sulfide + 3 NAD+ + 3 H2O (R10146). Catalysed by anaerobic sulfite reductase subunit C: CE91St48_26970, asrC; anaerobic sulfite reductase subunit A: asrA_1, asrA_2; anaerobic sulfite reductase subunit B: CE91St48_26980, asrB.
* Cob(I)yrinate a,c diamide <=> Adenosyl cobyrinate a,c diamide. Cob(I)yrinate a,c diamide + ATP <=> Adenosyl cobyrinate a,c diamide + Triphosphate (R05220, EC 2.5.1.17). Catalysed by cob(I)alamin adenosyltransferase: CE91St48_36290; cob(I)alamin adenosyltransferase: CE91St48_20980.
* 1-(5'-Phosphoribosyl)-5-amino-4-imidazolecarboxamide <=> 5-Amino-4-imidazolecarboxyamide. 1-(5'-Phosphoribosyl)-5-amino-4-imidazolecarboxamide + Diphosphate <=> 5-Amino-4-imidazolecarboxyamide + 5-Phospho-alpha-D-ribose 1-diphosphate (R04378, EC 2.4.2.7). Catalysed by adenine phosphoribosyltransferase: CE91St48_09080, CE91St48_39160.
* Hypoxanthine <=> Deoxyinosine. Deoxyinosine + Orthophosphate <=> Hypoxanthine + 2-Deoxy-D-ribose 1-phosphate (R02748, EC 2.4.2.1). Catalysed by purine-nucleoside phosphorylase: deoD_1, deoD_2.
* IMP <=> Hypoxanthine. IMP + Diphosphate <=> Hypoxanthine + 5-Phospho-alpha-D-ribose 1-diphosphate (R01132, EC 2.4.2.8). Catalysed by hypoxanthine phosphoribosyltransferase: hpt.
* Dimethylallyl diphosphate <=> tRNA containing 6-isopentenyladenosine. Dimethylallyl diphosphate + tRNA adenine <=> Diphosphate + tRNA containing 6-isopentenyladenosine (R01122, EC 2.5.1.75). Catalysed by tRNA dimethylallyltransferase: miaA (CE91St48_19380).
* 3-Methyl-2-oxobutanoic acid <=> [Dihydrolipoyllysine-residue (2-methylpropanoyl)transferase] S-(2-methylpropanoyl)dihydrolipoyllysine. 3-Methyl-2-oxobutanoic acid + Enzyme N6-(lipoyl)lysine <=> [Dihydrolipoyllysine-residue (2-methylpropanoyl)transferase] S-(2-methylpropanoyl)dihydrolipoyllysine + CO2 (R01701, EC 1.2.4.4). Catalysed by 2-oxoisovalerate dehydrogenase E1 component subunit beta: CE91St48_34070.
* 2-Oxobutanoate <=> Propanoyl-CoA. 2 Oxidized ferredoxin + 2-Oxobutanoate + CoA <=> 2 Reduced ferredoxin + Propanoyl-CoA + CO2 + 2 H+ (R01199, EC 1.2.7.1). Catalysed by pyruvate ferredoxin oxidoreductase alpha subunit: CE91St48_31610; pyruvate ferredoxin oxidoreductase beta subunit: CE91St48_31600; pyruvate ferredoxin oxidoreductase delta subunit: CE91St48_31620; pyruvate ferredoxin oxidoreductase gamma subunit: CE91St48_31630.
* 2-Oxobutanoate <=> Propanoyl-CoA. 2-Oxobutanoate + CoA <=> Propanoyl-CoA + Formate (R06987, EC 2.3.1.54). Catalysed by formate C-acetyltransferase: plfB.
* 2-Oxobutanoate <=> 2-(alpha-Hydroxypropyl)thiamine diphosphate. 2-Oxobutanoate + Thiamin diphosphate <=> 2-(alpha-Hydroxypropyl)thiamine diphosphate + CO2 (R10996, EC 1.2.4.4). Catalysed by 2-oxoisovalerate dehydrogenase E1 component subunit beta: CE91St48_34070.
* 2-(alpha-Hydroxypropyl)thiamine diphosphate <=> Enzyme N6-(S-propyldihydrolipoyl)lysine. 2-(alpha-Hydroxypropyl)thiamine diphosphate + Enzyme N6-(lipoyl)lysine <=> Enzyme N6-(S-propyldihydrolipoyl)lysine + Thiamin diphosphate (R10997, EC 1.2.4.4). Catalysed by 2-oxoisovalerate dehydrogenase E1 component subunit beta: CE91St48_34070.
* (S)-3-Methyl-2-oxopentanoic acid <=> [Dihydrolipoyllysine-residue (2-methylpropanoyl)transferase] S-(2-methylbutanoyl)dihydrolipoyllysine. (S)-3-Methyl-2-oxopentanoic acid + Enzyme N6-(lipoyl)lysine <=> [Dihydrolipoyllysine-residue (2-methylpropanoyl)transferase] S-(2-methylbutanoyl)dihydrolipoyllysine + CO2 (R04225, EC 1.2.4.4). Catalysed by 2-oxoisovalerate dehydrogenase E1 component subunit beta: CE91St48_34070.
* D-Fructose 1-phosphate <=> Glycerone phosphate. D-Fructose 1-phosphate <=> Glycerone phosphate + D-Glyceraldehyde (R02568, EC 4.1.2.13). Catalysed by fructose-bisphosphate aldolase, class II: CE91St48_36590.
* CTP <=> CMP. CTP + H2O <=> CMP + Diphosphate (R00515, EC 3.6.1.9, 3.6.1.-). Catalysed by nucleoside triphosphate diphosphatase: CE91St48_22900; nucleoside triphosphate pyrophosphatase: CE91St48_15250.
* CMP <=> Cytidine. CMP + H2O <=> Cytidine + Orthophosphate (R00511, EC 3.1.3.5). Catalysed by 5'-nucleotidase: nagD; 5'/3'-nucleotidase: surE; 5'-nucleotidase / UDP-sugar diphosphatase: CE91St48_02830, CE91St48_35830.
* Cytidine <=> Uridine. Cytidine + H2O <=> Uridine + Ammonia (R01878, EC 3.5.4.5). Catalysed by cytidine deaminase: CE91St48_29200.
* Uracil <=> Pseudouridine 5'-phosphate. Uracil + D-Ribose 5-phosphate <=> Pseudouridine 5'-phosphate + H2O (R01055, EC 4.2.1.70). Catalysed by pseudouridylate synthase: psuG_1 (CE91St48_37860), psuG_2 (CE91St48_39830).
* Cytidine <=> Cytosine. Cytidine + Orthophosphate <=> Cytosine + alpha-D-Ribose 1-phosphate (R02296, EC 2.4.2.2). Catalysed by pyrimidine-nucleoside phosphorylase: deoA.
* CMP <=> Cytidine. ATP + Cytidine <=> ADP + CMP (R00513, EC 2.7.1.48). Catalysed by uridine kinase: udk (CE91St48_24540), CE91St48_37660.
* CMP <=> Cytidine. UTP + Cytidine <=> UDP + CMP (R00516). Catalysed by uridine kinase: udk, CE91St48_37660.
* CMP <=> Cytidine. GTP + Cytidine <=> GDP + CMP (R00517, EC 2.7.1.48). Catalysed by uridine kinase: udk, CE91St48_37660.
* CMP <=> Cytidine. dATP + Cytidine <=> dADP + CMP (R01548). Catalysed by uridine kinase: udk, CE91St48_37660.
* CMP <=> Cytidine. dGTP + Cytidine <=> dGDP + CMP (R02091). Catalysed by uridine kinase: udk, CE91St48_37660.
* CMP <=> Cytidine. dCTP + Cytidine <=> dCDP + CMP (R02371). Catalysed by uridine kinase: udk, CE91St48_37660.
* CMP <=> Cytidine. dUTP + Cytidine <=> dUDP + CMP (R02372). Catalysed by uridine kinase: udk, CE91St48_37660.
* CDP <=> CMP. ATP + CMP <=> ADP + CDP (R00512, EC 2.7.4.25). Catalysed by CMP/dCMP kinase: cmk (CE91St48_14850).
* dUMP <=> dCMP. dCMP + H2O <=> dUMP + Ammonia (R01663, EC 3.5.4.12). Catalysed by dCMP deaminase: CE91St48_06680.
* dUTP <=> UTP. UTP + Formate <=> dUTP + CO2 + H2O (R11635, EC 1.1.98.6). Catalysed by ribonucleoside-triphosphate reductase (formate): CE91St48_18540.
* CTP <=> dCTP. CTP + Formate <=> dCTP + CO2 + H2O (R11636, EC 1.1.98.6). Catalysed by ribonucleoside-triphosphate reductase (formate): CE91St48_18540.
* L-Lysine <=> (3S)-3,6-Diaminohexanoate (R00461, EC 5.4.3.2). Catalysed by lysine 2,3-aminomutase: kamA (CE91St48_07390), CE91St48_35810.
* (3S)-3,6-Diaminohexanoate <=> (3S,5S)-3,5-Diaminohexanoate (R03275, EC 5.4.3.3). Catalysed by beta-lysine 5,6-aminomutase alpha subunit: CE91St48_07420; beta-lysine 5,6-aminomutase beta subunit: CE91St48_07430.
* (3S,5S)-3,5-Diaminohexanoate <=> (S)-5-Amino-3-oxohexanoic acid. (3S,5S)-3,5-Diaminohexanoate + H2O + NAD+ <=> (S)-5-Amino-3-oxohexanoic acid + Ammonia + NADH + H+ (R03349, EC 1.4.1.11). Catalysed by L-erythro-3,5-diaminohexanoate dehydrogenase: kdd_1 (CE91St48_07370), kdd_2 (CE91St48_07380).
* (S)-5-Amino-3-oxohexanoic acid <=> L-3-Aminobutyryl-CoA. (S)-5-Amino-3-oxohexanoic acid + Acetyl-CoA <=> L-3-Aminobutyryl-CoA + Acetoacetate (R10564, EC 2.3.1.247). Catalysed by 3-keto-5-aminohexanoate cleavage enzyme: kce_1 (CE91St48_04090), kce_2 (CE91St48_09320), kce_3 (CE91St48_13780), kce_4 (CE91St48_34180).
* L-3-Aminobutyryl-CoA <=> Crotonoyl-CoA. L-3-Aminobutyryl-CoA <=> Crotonoyl-CoA + Ammonia (R03030, EC 4.3.1.14). Catalysed by 3-aminobutyryl-CoA ammonia-lyase: kal (CE91St48_07350).
* L-Lysine <=> (2R,3R)-3-Methylornithine (R10010, EC 5.4.99.58). Catalysed by methylornithine synthase: CE91St48_13120.
* (2R,3R)-3-Methylornithine <=> (2R,3R)-3-Methylornithinyl-N6-lysine. L-Lysine + (2R,3R)-3-Methylornithine + ATP <=> (2R,3R)-3-Methylornithinyl-N6-lysine + Products of ATP breakdown (R10011, EC 6.3.2.59). Catalysed by 3-methylornithine--L-lysine ligase: CE91St48_13130.
* (2R,3R)-3-Methylornithinyl-N6-lysine <=> (2R,3R)-3-Methylglutamyl-5-semialdehyde-N6-lysine. (2R,3R)-3-Methylornithinyl-N6-lysine + NAD+ + H2O <=> (2R,3R)-3-Methylglutamyl-5-semialdehyde-N6-lysine + Ammonia + NADH + H+ (R10012, EC 1.4.1.-). Catalysed by 3-methylornithyl-N6-L-lysine dehydrogenase: pylD (CE91St48_13150).
* 5-Aminopentanoate <=> D-Proline (R02825, EC 1.4.1.12). Catalysed by 2,4-diaminopentanoate dehydrogenase: ord (CE91St48_39740).
* Glutaconyl-1-CoA <=> Crotonoyl-CoA. Glutaconyl-1-CoA <=> Crotonoyl-CoA + CO2 (R03028, EC 1.3.8.6, 7.2.4.5). Catalysed by carboxybiotin decarboxylase: CE91St48_39420.
* D-Lysine <=> (2R,5S)-2,5-Diaminohexanoate (R02852, EC 5.4.3.3). Catalysed by beta-lysine 5,6-aminomutase alpha subunit: CE91St48_07420; beta-lysine 5,6-aminomutase beta subunit: CE91St48_07430.
* (2R,5S)-2,5-Diaminohexanoate <=> 2-Amino-5-oxohexanoate. (2R,5S)-2,5-Diaminohexanoate + H2O + NAD+ <=> 2-Amino-5-oxohexanoate + Ammonia + NADH + H+ (R04687, EC 1.4.1.12). Catalysed by 2,4-diaminopentanoate dehydrogenase: ord.
* (2R,5S)-2,5-Diaminohexanoate <=> 2-Amino-5-oxohexanoate. (2R,5S)-2,5-Diaminohexanoate + H2O + NADP+ <=> 2-Amino-5-oxohexanoate + Ammonia + NADPH + H+ (R04688, EC 1.4.1.12). Catalysed by 2,4-diaminopentanoate dehydrogenase: ord.
* L-Serine <=> D-Serine (R00589, EC 5.1.1.10). Catalysed by amino-acid racemase: ygeA.
* D-Serine <=> Pyruvate. D-Serine <=> Pyruvate + Ammonia (R00221, EC 4.3.1.18). Catalysed by D-serine dehydratase: dsdA (CE91St48_34330).
* L-Serine <=> Dehydroalanine. L-Serine <=> Dehydroalanine + H2O (R00590, EC 4.3.1.17). Catalysed by L-serine dehydratase: CE91St48_05160.
* L-Serine <=> 5,10-Methylenetetrahydromethanopterin. L-Serine + 5,6,7,8-Tetrahydromethanopterin <=> 5,10-Methylenetetrahydromethanopterin + Glycine + H2O (R09099, EC 2.1.2.1). Catalysed by glycine hydroxymethyltransferase: glyA.
* Uroporphyrinogen I <=> Coproporphyrinogen I. Uroporphyrinogen I <=> Coproporphyrinogen I + 4 CO2 (R04972, EC 4.1.1.37). Catalysed by uroporphyrinogen decarboxylase: CE91St48_05920, CE91St48_13090, CE91St48_15660.
* Hydroxyproline <=> L-1-Pyrroline-3-hydroxy-5-carboxylate. Hydroxyproline + NAD+ <=> L-1-Pyrroline-3-hydroxy-5-carboxylate + NADH + H+ (R03291, EC 1.5.1.2). Catalysed by pyrroline-5-carboxylate reductase: proC1_1, proC1_2, proC_1, proC1_3, proC1_4, proC_2.
* Hydroxyproline <=> L-1-Pyrroline-3-hydroxy-5-carboxylate. Hydroxyproline + NADP+ <=> L-1-Pyrroline-3-hydroxy-5-carboxylate + NADPH + H+ (R03293, EC 1.5.1.2). Catalysed by pyrroline-5-carboxylate reductase: proC1_1, proC1_2, proC_1, proC1_3, proC1_4, proC_2.
* L-Proline <=> D-Proline (R01255, EC 5.1.1.4). Catalysed by proline racemase: CE91St48_00500, CE91St48_00740, CE91St48_06010, CE91St48_06110, CE91St48_06190, prdF (CE91St48_22520), CE91St48_40620.
* alpha-D-Ribose 1-phosphate <=> D-Ribose 5-phosphate (R01057, EC 5.4.2.2, 5.4.2.7). Catalysed by phosphoglucomutase: pgm; phosphopentomutase: deoB (CE91St48_30760).
* UMP <=> UTP. UTP + H2O <=> UMP + Diphosphate (R00662, EC 3.6.1.9, 3.6.1.-). Catalysed by nucleoside triphosphate diphosphatase: CE91St48_22900; nucleoside triphosphate pyrophosphatase: CE91St48_15250.
* UMP <=> Uridine. UMP + H2O <=> Uridine + Orthophosphate (R00963, EC 3.1.3.5). Catalysed by 5'-nucleotidase: nagD; 5'/3'-nucleotidase: surE; 5'-nucleotidase / UDP-sugar diphosphatase: CE91St48_02830, CE91St48_35830.
* UMP <=> Uracil. UMP + Diphosphate <=> Uracil + 5-Phospho-alpha-D-ribose 1-diphosphate (R00966, EC 2.4.2.9). Catalysed by uracil phosphoribosyltransferase: upp (CE91St48_03310).
* UMP <=> Uridine. UTP + Uridine <=> UDP + UMP (R00967). Catalysed by uridine kinase: udk, CE91St48_37660.
* UMP <=> Uridine. GTP + Uridine <=> GDP + UMP (R00968, EC 2.7.1.48). Catalysed by uridine kinase: udk, CE91St48_37660.
* UMP <=> Uridine. ITP + Uridine <=> IDP + UMP (R00970). Catalysed by uridine kinase: udk, CE91St48_37660.
* UMP <=> Uridine. dGTP + Uridine <=> dGDP + UMP (R01880). Catalysed by uridine kinase: udk, CE91St48_37660.
* UMP <=> Uridine. dTTP + Uridine <=> dTDP + UMP (R02097). Catalysed by uridine kinase: udk, CE91St48_37660.
* UMP <=> Uridine. dCTP + Uridine <=> dCDP + UMP (R02327). Catalysed by uridine kinase: udk, CE91St48_37660.
* UMP <=> Uridine. dUTP + Uridine <=> dUDP + UMP (R02332). Catalysed by uridine kinase: udk, CE91St48_37660.
* Thiamin diphosphate <=> Thiamin monophosphate. Thiamin diphosphate + H2O <=> Thiamin monophosphate + Orthophosphate (R00615, EC 3.6.1.-). Catalysed by ribosome biogenesis GTPase / thiamine phosphate phosphatase: rsgA.
* Thiamin diphosphate <=> Thiamin triphosphate. Thiamin diphosphate + ADP <=> Thiamin triphosphate + AMP (R11319, EC 2.7.4.3). Catalysed by adenylate kinase: adk.
* 2,4,6/3,5-Pentahydroxycyclohexanone <=> 3D-3,5/4-Trihydroxycyclohexane-1,2-dione. 2,4,6/3,5-Pentahydroxycyclohexanone <=> 3D-3,5/4-Trihydroxycyclohexane-1,2-dione + H2O (R02782, EC 4.2.1.44). Catalysed by inosose dehydratase: CE91St48_33770, CE91St48_33850.
* meso-2,6-Diaminoheptanedioate <=> UDP-N-acetylmuramoyl-L-alanyl-gamma-D-glutamyl-meso-2,6-diaminopimelate. ATP + UDP-N-acetylmuramoyl-L-alanyl-D-glutamate + meso-2,6-Diaminoheptanedioate <=> ADP + Orthophosphate + UDP-N-acetylmuramoyl-L-alanyl-gamma-D-glutamyl-meso-2,6-diaminopimelate (R02788, EC 6.3.2.13). Catalysed by UDP-N-acetylmuramoyl-L-alanyl-D-glutamate--2,6-diaminopimelate ligase: murE (CE91St48_27230), CE91St48_29890.
* UDP-N-acetylmuramoyl-L-alanyl-gamma-D-glutamyl-meso-2,6-diaminopimelate <=> UDP-N-acetylmuramoyl-L-alanyl-D-glutamyl-6-carboxy-L-lysyl-D-alanyl-D-alanine. ATP + UDP-N-acetylmuramoyl-L-alanyl-gamma-D-glutamyl-meso-2,6-diaminopimelate + D-Alanyl-D-alanine <=> ADP + Orthophosphate + UDP-N-acetylmuramoyl-L-alanyl-D-glutamyl-6-carboxy-L-lysyl-D-alanyl-D-alanine (R04617, EC 6.3.2.10). Catalysed by UDP-N-acetylmuramoyl-tripeptide--D-alanyl-D-alanine ligase: murF (CE91St48_27220).
* UDP-N-acetylmuramoyl-L-alanyl-D-glutamyl-6-carboxy-L-lysyl-D-alanyl-D-alanine <=> Undecaprenyl-diphospho-N-acetylmuramoyl-L-alanyl-D-glutamyl-meso-2,6-diaminopimeloyl-D-alanyl-D-alanine. UDP-N-acetylmuramoyl-L-alanyl-D-glutamyl-6-carboxy-L-lysyl-D-alanyl-D-alanine + di-trans,poly-cis-Undecaprenyl phosphate <=> UMP + Undecaprenyl-diphospho-N-acetylmuramoyl-L-alanyl-D-glutamyl-meso-2,6-diaminopimeloyl-D-alanyl-D-alanine (R05630, EC 2.7.8.13). Catalysed by phospho-N-acetylmuramoyl-pentapeptide-transferase: mraY (CE91St48_27210).
* Undecaprenyl-diphospho-N-acetylmuramoyl-L-alanyl-D-glutamyl-meso-2,6-diaminopimeloyl-D-alanyl-D-alanine <=> Undecaprenyl-diphospho-N-acetylmuramoyl-(N-acetylglucosamine)-L-alanyl-D-glutamyl-meso-2,6-diaminopimeloyl-D-alanyl-D-alanine. Undecaprenyl-diphospho-N-acetylmuramoyl-L-alanyl-D-glutamyl-meso-2,6-diaminopimeloyl-D-alanyl-D-alanine + UDP-N-acetyl-alpha-D-glucosamine <=> Undecaprenyl-diphospho-N-acetylmuramoyl-(N-acetylglucosamine)-L-alanyl-D-glutamyl-meso-2,6-diaminopimeloyl-D-alanyl-D-alanine + UDP (R05032, EC 2.4.1.227). Catalysed by UDP-N-acetylglucosamine--N-acetylmuramyl-(pentapeptide) pyrophosphoryl-undecaprenol N-acetylglucosamine transferase: murG (CE91St48_27180).
* UDP-glucose <=> D-Glucose 1-phosphate. UDP-glucose + H2O <=> UMP + D-Glucose 1-phosphate (R00287, EC 3.6.1.9). Catalysed by nucleoside triphosphate diphosphatase: CE91St48_22900.
* D-Glucuronolactone <=> D-Glucarate. D-Glucuronolactone + NAD+ + 2 H2O <=> D-Glucarate + NADH + H+ (R02957, EC 1.2.1.3). Catalysed by aldehyde dehydrogenase (NAD+): CE91St48_32360.
* 5-Dehydro-4-deoxy-D-glucarate <=> 2-Hydroxy-3-oxopropanoate. 5-Dehydro-4-deoxy-D-glucarate <=> Pyruvate + 2-Hydroxy-3-oxopropanoate (R02754, EC 4.1.2.20). Catalysed by 2-dehydro-3-deoxyglucarate aldolase: hpcH.
* Indole-3-acetaldehyde <=> Indole-3-acetate. Indole-3-acetaldehyde + NAD+ + H2O <=> Indole-3-acetate + NADH + H+ (R02678, EC 1.2.1.3). Catalysed by aldehyde dehydrogenase (NAD+): CE91St48_32360.
* (Indol-3-yl)acetamide <=> Indole-3-acetate. (Indol-3-yl)acetamide + H2O <=> Indole-3-acetate + Ammonia (R03096, EC 3.5.1.4). Catalysed by amidase: gatA.
* Nicotinate D-ribonucleotide <=> Nicotinate. Nicotinate D-ribonucleotide + Diphosphate + ADP + Orthophosphate <=> Nicotinate + 5-Phospho-alpha-D-ribose 1-diphosphate + ATP + H2O + H+ (R01724, EC 6.3.4.21). Catalysed by nicotinate phosphoribosyltransferase: CE91St48_36620.
* Nicotinate <=> 6-Hydroxynicotinate. Nicotinate + NADP+ + H2O <=> 6-Hydroxynicotinate + NADPH + H+ (R01720, EC 1.17.1.5). Catalysed by nicotinate dehydrogenase FAD-subunit: CE91St48_21740.
* Nicotinate D-ribonucleotide <=> Deamino-NAD+. Deamino-NAD+ + H2O <=> AMP + Nicotinate D-ribonucleotide (R03004, EC 3.6.1.22, 3.6.1.9). Catalysed by NAD+ diphosphatase: CE91St48_15940; nucleoside triphosphate diphosphatase: CE91St48_22900.
* Nicotinate D-ribonucleotide <=> Nicotinate D-ribonucleoside. Nicotinate D-ribonucleotide + H2O <=> Nicotinate D-ribonucleoside + Orthophosphate (R03346, EC 3.1.3.5). Catalysed by 5'-nucleotidase: nagD; 5'/3'-nucleotidase: surE; 5'-nucleotidase / UDP-sugar diphosphatase: CE91St48_02830, CE91St48_35830.
* Nicotinate D-ribonucleoside <=> Nicotinate. Nicotinate D-ribonucleoside + Orthophosphate <=> Nicotinate + alpha-D-Ribose 1-phosphate + H+ (R02295, EC 2.4.2.1). Catalysed by purine-nucleoside phosphorylase: deoD_1, deoD_2.
* NAD+ <=> NADP+. ATP + NAD+ <=> ADP + NADP+ (R00104, EC 2.7.1.23). Catalysed by NAD+ kinase: ppnK (CE91St48_20380).
